AGORA2 Clostridium paraputrificum AGR2156: Vitamin B12 metabolism
Organism: Clostridium paraputrificum AGR2156
15 reactions and 10 genes.

- ATP + Cobinamide + H+ <-> Adenosyl cobinamide + triphosphate(5-) in the cytosol. Cobinamide adenyltransferase (EC 2.5.1.17), encoded by g.208693.CDS.1487.
- Adenosyl cobinamide + ATP -> Adenosyl cobinamide phosphate + ADP + H+ in the cytosol. Adenosyl cobinamide kinase (EC 2.7.1.156), encoded by g.208693.CDS.2605.
- Adenosyl cobinamide phosphate + GTP + H+ -> Adenosine-GDP-cobinamide + Diphosphate in the cytosol. Adenosyl cobinamide phosphate guanyltransferase (EC 2.7.1.156), encoded by g.208693.CDS.2605.
- Adenosine-GDP-cobinamide + N1-(alpha-D-ribosyl)-5,6-dimethylbenzimidazole -> Adenosylcobalamin + GMP + H+ in the cytosol. Adenosylcobalamin 5-phosphate synthase (EC 3.1.3.73), encoded by g.208693.CDS.2092.
- Adenosyl cobinamide + GTP -> Adenosyl cobinamide phosphate + GDP + H+ in the cytosol. Adenosyl cobinamide kinase (GTP) (EC 2.7.1.156), encoded by g.208693.CDS.2605.
- ATP + Cob(I)yrinate a,c diamide + H+ -> Adenosyl cobyrinate diamide + triphosphate(5-) in the cytosol. cob(I)yrinic acid a,c-diamide adenosyltransferase (EC 2.5.1.17), encoded by g.208693.CDS.1487.
- Adenosyl cobyrinate diamide + 4 ATP + 4 L-glutamine + 4 H2O -> adenosyl-cobyric acid + 4 ADP + 4 L-glutamate + 4 H+ + 4 phosphate in the cytosol. adenosylcobyric acid synthase (glutamine-hydrolysing) (EC 6.3.5.10), encoded by g.208693.CDS.2811.
- adenosyl-cobyric acid + 1-Aminopropan-2-ol + ATP -> Adenosyl cobinamide + ADP + H+ + phosphate in the cytosol. adenosylcobinamide-phosphate synthase (EC 6.3.1.10), encoded by g.208693.CDS.2217.
- adenosyl-cobyric acid + D-1-Aminopropan-2-ol O-phosphate + ATP -> Adenosyl cobinamide phosphate + ADP + H+ + phosphate in the cytosol. adenosylcobinamide-phosphate synthase (EC 6.3.1.10), encoded by g.208693.CDS.2217.
- N1-(5-Phospho-alpha-D-ribosyl)-5,6-dimethylbenzimidazole + H2O -> phosphate + N1-(alpha-D-ribosyl)-5,6-dimethylbenzimidazole in the cytosol. alpha-ribazole 5-phosphate phosphatase (EC 3.1.3.-), encoded by g.208693.CDS.2896.
- Co2+ + sirohydrochlorin -> cobalt-precorrin 2 + H+ in the cytosol. sirohydrochlorin cobaltochelatase, irreversible (EC 4.99.1.3), encoded by g.208693.CDS.418.
- Fe2+ + sirohydrochlorin -> 3 H+ + Siroheme in the cytosol. sirohydrochlorin ferrochelatase (EC 2.1.1.107, 1.3.1.76, 4.99.1.4), encoded by g.208693.CDS.531.
- H+ + L-Threonine O-3-phosphate -> D-1-Aminopropan-2-ol O-phosphate + CO2 in the cytosol. threonine-phosphate decarboxylase (EC 4.1.1.81), encoded by g.208693.CDS.2933.
- S-Adenosyl-L-methionine + Uroporphyrinogen III <-> S-Adenosyl-L-homocysteine + H+ + Precorrin 1 in the cytosol. S adenosyl L methionine uroporphyrinogen III C methyltransferase, encoded by g.208693.CDS.53.
- S-Adenosyl-L-methionine + Precorrin 1 <-> S-Adenosyl-L-homocysteine + dihydrosirohydrochlorin in the cytosol. S adenosyl L methionine precorrin 1 C methyltransferase, encoded by g.208693.CDS.53.